UO_31 (SysBioChalmers/EnzymeConstrained_humanModels): Estrogen metabolism
Organism: Homo sapiens
53 reactions and 30 genes.

1. Unspecific Monooxygenase, EC 1.14.14.1
   2 H+ + O2 + testosterone → 19-hydroxytestosterone + H2O  (cytosol)
   Genes: CYP2J2 or CYP2U1 or CYP2S1 or CYP4F11

2. HMR_2030, EC 1.14.14.1
   19-hydroxytestosterone + 2 H+ + O2 → 19-oxo-testosterone + 2 H2O  (cytosol)
   Genes: CYP2J2 or CYP2U1 or CYP2S1 or CYP4F11

3. HMR_2031, EC 1.14.14.1
   19-oxo-testosterone + NADPH + O2 → estradiol-17beta + formate + H2O + NADP+  (cytosol)
   Genes: CYP2J2 or CYP2U1 or CYP2S1 or CYP4F11

4. HMR_2042, EC 1.14.14.1
   estradiol-17beta + H+ + NADPH + O2 → 2-hydroxyestradiol-17beta + H2O + NADP+  (cytosol)
   Genes: CYP2J2 or CYP2U1 or CYP2S1 or CYP4F11
   Evidence: PMID 9380738

5. HMR_2044, EC 2.1.1.6
   2-hydroxy-3-methoxy-17beta-estradiol + H+ + SAH ⇌ 2-hydroxyestradiol-17beta + SAM  (cytosol)
   Genes: COMT or LRRC51
   Evidence: PMID 9380738, 11559542

6. HMR_2045, EC 2.1.1.6
   2-hydroxyestradiol-17beta + SAM ⇌ 2-methoxyestradiol-17beta + H+ + SAH  (cytosol)
   Genes: COMT or LRRC51
   Evidence: PMID 11559542

7. HMR_2099, EC 1.11.1.7, 1.11.1.8, 1.11.2.2
   17beta-estradiol-2,3-semiquinone + 2 H2O ⇌ 2-hydroxyestradiol-17beta + H+ + H2O2  (cytosol)
   Genes: PRDX6

8. HMR_2032, EC 1.14.14.1
   4-androstene-3,17-dione + 2 H+ + O2 → 19-hydroxyandrostenedione + H2O  (cytosol)
   Genes: CYP2J2 or CYP2U1 or CYP2S1 or CYP4F11

9. HMR_2033, EC 1.14.14.1
   19-hydroxyandrostenedione + 2 H+ + O2 → 19-oxoandrostenedione + 2 H2O  (cytosol)
   Genes: CYP2J2 or CYP2U1 or CYP2S1 or CYP4F11

10. HMR_2034, EC 1.14.14.1
   19-oxoandrostenedione + NADPH + O2 → estrone + formate + H2O + NADP+  (cytosol)
   Genes: CYP2J2 or CYP2U1 or CYP2S1 or CYP4F11

11. HMR_2036, EC 1.1.1.62
   estrone + H+ + NADPH → estradiol-17beta + NADP+  (cytosol)
   Genes: HSD17B2 or HSD17B7 or HSD17B12 or HSD17B11 or HSD17B8
   Evidence: PMID 19027824

12. HMR_2037, EC 2.8.2.4
   estrone + PAPS → estrone 3-sulfate + H+ + PAP  (cytosol)
   Genes: SULT1A1 or SULT1A3

13. HMR_2038, EC 3.1.6.1, 3.1.6.2
   estrone 3-sulfate + H2O → estrone + H+ + sulfate  (cytosol)
   Genes: ARSD or ARSL

14. HMR_2053, EC 1.14.14.1
   estrone + H+ + NADPH + O2 → 16alpha-hydroxyestrone + H2O + NADP+  (cytosol)
   Genes: CYP2J2 or CYP2U1 or CYP2S1 or CYP4F11
   Evidence: PMID 12038704, 10337002

15. HMR_2055, EC 1.14.13.67
   estrone + H+ + NADPH + O2 → 2-hydroxyestrone + H2O + NADP+  (cytosol)
   Genes: CYP3A4
   Evidence: PMID 9380738, 1449532

16. HMR_2058, EC 2.1.1.6
   2-hydroxyestrone + SAM ⇌ 2-methoxyestrone + H+ + SAH  (cytosol)
   Genes: COMT or LRRC51
   Evidence: PMID 11559542, 9380738

17. HMR_2060, EC 2.1.1.6
   2-hydroxy-3-methoxyestrone + H+ + SAH ⇌ 2-hydroxyestrone + SAM  (cytosol)
   Genes: COMT or LRRC51
   Evidence: PMID 9380738, 11559542

18. HMR_2061, EC 1.11.1.7, 1.11.1.8, 1.11.2.2
   2-hydroxyestrone + H+ + H2O2 ⇌ estrone-2,3-semiquinone + 2 H2O  (cytosol)
   Genes: PRDX6

19. HMR_2043, EC 1.14.14.1
   estradiol-17beta + H+ + NADPH + O2 → 2-hydroxyestradiol-17beta + H2O + NADP+  (endoplasmic reticulum)
   Genes: CYP2J2 or CYP2U1 or CYP2S1 or CYP4F11
   Evidence: PMID 9380738

20. HMR_2052, EC 2.1.1.6
   4-hydroxyestrone + SAM ⇌ 4-methoxyestrone + H+ + SAH  (cytosol)
   Genes: COMT or LRRC51
   Evidence: PMID 9380738, 11559542

21. HMR_2054, EC 1.14.14.1
   estrone + H+ + NADPH + O2 → 16alpha-hydroxyestrone + H2O + NADP+  (endoplasmic reticulum)
   Genes: CYP2J2 or CYP2U1 or CYP2S1 or CYP4F11
   Evidence: PMID 12038704, 10337002

22. HMR_2059, EC 2.1.1.6
   2-hydroxyestrone + SAM ⇌ 2-methoxyestrone + H+ + SAH  (endoplasmic reticulum)
   Genes: COMT or LRRC51
   Evidence: PMID 11559542, 9380738

23. HMR_2063, EC 1.11.1.7, 1.11.1.8, 1.11.2.2
   2-hydroxyestrone + H+ + H2O2 ⇌ estrone-2,3-semiquinone + 2 H2O  (endoplasmic reticulum)
   Genes: PRDX6

24. HMR_2068, EC 2.5.1.18
   2-hydroxyestrone-1-S-glutathione ⇌ estrone-2,3-quinone + GSH  (cytosol)
   Genes: MGST1 or GSTO2 or GSTP1 or MGST2 or GSTZ1 or GSTT2B or GSTM3 or MGST3 or GSTO1 or GSTM4 or GSTA4 or GSTK1 or GSTM2
   Evidence: PMID 9380738, 12119004

25. HMR_2072, EC 2.5.1.18
   2-hydroxyestrone-4-S-glutathione ⇌ estrone-2,3-quinone + GSH  (cytosol)
   Genes: MGST1 or GSTO2 or GSTP1 or MGST2 or GSTZ1 or GSTT2B or GSTM3 or MGST3 or GSTO1 or GSTM4 or GSTA4 or GSTK1 or GSTM2
   Evidence: PMID 9380738

26. HMR_2083, EC 2.5.1.18
   4-hydroxyestrone-2-S-glutathione ⇌ estrone-3,4-quinone + GSH  (cytosol)
   Genes: MGST1 or GSTO2 or GSTP1 or MGST2 or GSTZ1 or GSTT2B or GSTM3 or MGST3 or GSTO1 or GSTM4 or GSTA4 or GSTK1 or GSTM2
   Evidence: PMID 9380738, 12119004

27. HMR_2095, EC 2.5.1.18
   17beta-estradiol-3,4-quinone + GSH ⇌ 4-hydroxy-17beta-estradiol-2-S-glutathione  (cytosol)
   Genes: MGST1 or GSTO2 or GSTP1 or MGST2 or GSTZ1 or GSTT2B or GSTM3 or MGST3 or GSTO1 or GSTM4 or GSTA4 or GSTK1 or GSTM2
   Evidence: PMID 12119004, 9380738

28. HMR_2106, EC 2.5.1.18
   17beta-estradiol-2,3-quinone + GSH ⇌ 2-hydroxy-17beta-estradiol-4-S-glutathione  (cytosol)
   Genes: MGST1 or GSTO2 or GSTP1 or MGST2 or GSTZ1 or GSTT2B or GSTM3 or MGST3 or GSTO1 or GSTM4 or GSTA4 or GSTK1 or GSTM2
   Evidence: PMID 9705753

29. HMR_2110, EC 2.5.1.18
   17beta-estradiol-2,3-quinone + GSH ⇌ 2-hydroxy-17beta-estradiol-1-S-glutathione  (cytosol)
   Genes: MGST1 or GSTO2 or GSTP1 or MGST2 or GSTZ1 or GSTT2B or GSTM3 or MGST3 or GSTO1 or GSTM4 or GSTA4 or GSTK1 or GSTM2
   Evidence: PMID 9380738

30. HMR_2069, EC 2.5.1.18
   2-hydroxyestrone-1-S-glutathione ⇌ estrone-2,3-quinone + GSH  (mitochondria)
   Genes: MGST1 or GSTO2 or GSTP1 or MGST2 or GSTZ1 or GSTT2B or GSTM3 or MGST3 or GSTO1 or GSTM4 or GSTA4 or GSTK1 or GSTM2
   Evidence: PMID 9380738, 12119004

31. HMR_2073, EC 2.5.1.18
   2-hydroxyestrone-4-S-glutathione ⇌ estrone-2,3-quinone + GSH  (mitochondria)
   Genes: MGST1 or GSTO2 or GSTP1 or MGST2 or GSTZ1 or GSTT2B or GSTM3 or MGST3 or GSTO1 or GSTM4 or GSTA4 or GSTK1 or GSTM2
   Evidence: PMID 9380738

32. HMR_2084, EC 2.5.1.18
   4-hydroxyestrone-2-S-glutathione ⇌ estrone-3,4-quinone + GSH  (mitochondria)
   Genes: MGST1 or GSTO2 or GSTP1 or MGST2 or GSTZ1 or GSTT2B or GSTM3 or MGST3 or GSTO1 or GSTM4 or GSTA4 or GSTK1 or GSTM2
   Evidence: PMID 9380738, 12119004

33. HMR_2096, EC 2.5.1.18
   17beta-estradiol-3,4-quinone + GSH ⇌ 4-hydroxy-17beta-estradiol-2-S-glutathione  (mitochondria)
   Genes: MGST1 or GSTO2 or GSTP1 or MGST2 or GSTZ1 or GSTT2B or GSTM3 or MGST3 or GSTO1 or GSTM4 or GSTA4 or GSTK1 or GSTM2
   Evidence: PMID 12119004, 9380738

34. HMR_2107, EC 2.5.1.18
   17beta-estradiol-2,3-quinone + GSH ⇌ 2-hydroxy-17beta-estradiol-4-S-glutathione  (mitochondria)
   Genes: MGST1 or GSTO2 or GSTP1 or MGST2 or GSTZ1 or GSTT2B or GSTM3 or MGST3 or GSTO1 or GSTM4 or GSTA4 or GSTK1 or GSTM2
   Evidence: PMID 9705753

35. HMR_2111, EC 2.5.1.18
   17beta-estradiol-2,3-quinone + GSH ⇌ 2-hydroxy-17beta-estradiol-1-S-glutathione  (mitochondria)
   Genes: MGST1 or GSTO2 or GSTP1 or MGST2 or GSTZ1 or GSTT2B or GSTM3 or MGST3 or GSTO1 or GSTM4 or GSTA4 or GSTK1 or GSTM2
   Evidence: PMID 9380738

36. HMR_2070, EC 2.5.1.18
   2-hydroxyestrone-1-S-glutathione ⇌ estrone-2,3-quinone + GSH  (endoplasmic reticulum)
   Genes: MGST1 or GSTO2 or GSTP1 or MGST2 or GSTZ1 or GSTT2B or GSTM3 or MGST3 or GSTO1 or GSTM4 or GSTA4 or GSTK1 or GSTM2
   Evidence: PMID 9380738, 12119004

37. HMR_2074, EC 2.5.1.18
   2-hydroxyestrone-4-S-glutathione ⇌ estrone-2,3-quinone + GSH  (endoplasmic reticulum)
   Genes: MGST1 or GSTO2 or GSTP1 or MGST2 or GSTZ1 or GSTT2B or GSTM3 or MGST3 or GSTO1 or GSTM4 or GSTA4 or GSTK1 or GSTM2
   Evidence: PMID 9380738

38. HMR_2085, EC 2.5.1.18
   4-hydroxyestrone-2-S-glutathione ⇌ estrone-3,4-quinone + GSH  (endoplasmic reticulum)
   Genes: MGST1 or GSTO2 or GSTP1 or MGST2 or GSTZ1 or GSTT2B or GSTM3 or MGST3 or GSTO1 or GSTM4 or GSTA4 or GSTK1 or GSTM2
   Evidence: PMID 9380738, 12119004

39. HMR_2097, EC 2.5.1.18
   17beta-estradiol-3,4-quinone + GSH ⇌ 4-hydroxy-17beta-estradiol-2-S-glutathione  (endoplasmic reticulum)
   Genes: MGST1 or GSTO2 or GSTP1 or MGST2 or GSTZ1 or GSTT2B or GSTM3 or MGST3 or GSTO1 or GSTM4 or GSTA4 or GSTK1 or GSTM2
   Evidence: PMID 12119004, 9380738

40. HMR_2108, EC 2.5.1.18
   17beta-estradiol-2,3-quinone + GSH ⇌ 2-hydroxy-17beta-estradiol-4-S-glutathione  (endoplasmic reticulum)
   Genes: MGST1 or GSTO2 or GSTP1 or MGST2 or GSTZ1 or GSTT2B or GSTM3 or MGST3 or GSTO1 or GSTM4 or GSTA4 or GSTK1 or GSTM2
   Evidence: PMID 9705753

41. HMR_2112, EC 2.5.1.18
   17beta-estradiol-2,3-quinone + GSH ⇌ 2-hydroxy-17beta-estradiol-1-S-glutathione  (endoplasmic reticulum)
   Genes: MGST1 or GSTO2 or GSTP1 or MGST2 or GSTZ1 or GSTT2B or GSTM3 or MGST3 or GSTO1 or GSTM4 or GSTA4 or GSTK1 or GSTM2
   Evidence: PMID 9380738

42. HMR_2071, EC 2.5.1.18
   2-hydroxyestrone-1-S-glutathione ⇌ estrone-2,3-quinone + GSH  (peroxisome)
   Genes: MGST1 or GSTO2 or GSTP1 or MGST2 or GSTZ1 or GSTT2B or GSTM3 or MGST3 or GSTO1 or GSTM4 or GSTA4 or GSTK1 or GSTM2
   Evidence: PMID 9380738, 12119004

43. HMR_2075, EC 2.5.1.18
   2-hydroxyestrone-4-S-glutathione ⇌ estrone-2,3-quinone + GSH  (peroxisome)
   Genes: MGST1 or GSTO2 or GSTP1 or MGST2 or GSTZ1 or GSTT2B or GSTM3 or MGST3 or GSTO1 or GSTM4 or GSTA4 or GSTK1 or GSTM2
   Evidence: PMID 9380738

44. HMR_2086, EC 2.5.1.18
   4-hydroxyestrone-2-S-glutathione ⇌ estrone-3,4-quinone + GSH  (peroxisome)
   Genes: MGST1 or GSTO2 or GSTP1 or MGST2 or GSTZ1 or GSTT2B or GSTM3 or MGST3 or GSTO1 or GSTM4 or GSTA4 or GSTK1 or GSTM2
   Evidence: PMID 9380738, 12119004

45. HMR_2098, EC 2.5.1.18
   17beta-estradiol-3,4-quinone + GSH ⇌ 4-hydroxy-17beta-estradiol-2-S-glutathione  (peroxisome)
   Genes: MGST1 or GSTO2 or GSTP1 or MGST2 or GSTZ1 or GSTT2B or GSTM3 or MGST3 or GSTO1 or GSTM4 or GSTA4 or GSTK1 or GSTM2
   Evidence: PMID 12119004, 9380738

46. HMR_2109, EC 2.5.1.18
   17beta-estradiol-2,3-quinone + GSH ⇌ 2-hydroxy-17beta-estradiol-4-S-glutathione  (peroxisome)
   Genes: MGST1 or GSTO2 or GSTP1 or MGST2 or GSTZ1 or GSTT2B or GSTM3 or MGST3 or GSTO1 or GSTM4 or GSTA4 or GSTK1 or GSTM2
   Evidence: PMID 9705753

47. HMR_2113, EC 2.5.1.18
   17beta-estradiol-2,3-quinone + GSH ⇌ 2-hydroxy-17beta-estradiol-1-S-glutathione  (peroxisome)
   Genes: MGST1 or GSTO2 or GSTP1 or MGST2 or GSTZ1 or GSTT2B or GSTM3 or MGST3 or GSTO1 or GSTM4 or GSTA4 or GSTK1 or GSTM2
   Evidence: PMID 9380738

48. HMR_2076, EC 1.11.1.7, 1.11.1.8, 1.11.2.2
   4-hydroxyestrone + H+ + H2O2 ⇌ estrone-3,4-semiquinone + 2 H2O  (cytosol)
   Genes: PRDX6

49. HMR_2078, EC 1.11.1.7, 1.11.1.8, 1.11.2.2
   4-hydroxyestrone + H+ + H2O2 ⇌ estrone-3,4-semiquinone + 2 H2O  (endoplasmic reticulum)
   Genes: PRDX6

50. Peroxidase, EC 1.11.1.7, 1.11.1.8, 1.11.2.2
   17beta-estradiol-3,4-semiquinone + 2 H2O ⇌ 4-hydroxy-17beta-estradiol + H2O2  (cytosol)
   Genes: PRDX6

51. HMR_2048, EC 2.1.1.6
   4-hydroxy-17beta-estradiol + SAM ⇌ 4-methoxy-17beta-estradiol + H+ + SAH  (cytosol)
   Genes: COMT or LRRC51
   Evidence: PMID 9380738, 11559542

52. Peroxidase, EC 1.11.1.7, 1.11.1.8, 1.11.2.2
   17beta-estradiol-3,4-semiquinone + 2 H2O ⇌ 4-hydroxy-17beta-estradiol + H2O2  (lysosome)
   Genes: PRDX6

53. HMR_2100, EC 1.11.1.7, 1.11.1.8, 1.11.2.2
   17beta-estradiol-2,3-semiquinone + 2 H2O ⇌ 2-hydroxyestradiol-17beta + H+ + H2O2  (lysosome)
   Genes: PRDX6

Genes: CYP2J2, CYP2U1, CYP2S1, CYP4F11, HSD17B2, HSD17B7, HSD17B12, HSD17B11, HSD17B8, SULT1A1, SULT1A3, ARSD, ARSL, COMT, LRRC51, CYP3A4, PRDX6, MGST1, GSTO2, GSTP1, MGST2, GSTZ1, GSTT2B, GSTM3, MGST3, GSTO1, GSTM4, GSTA4, GSTK1, GSTM2